Cholesterol metabolism in Brevibacillus agri BAB-2500
Subsystem of AGORA 1.03 Brevibacillus agri BAB-2500, a genome-scale metabolic model of Brevibacillus agri BAB-2500. It holds 4 reactions and 3 genes.

1. Dimethylallyltranstransferase (DMATT), EC 2.5.1.1
   Dimethylallyl diphosphate + Isopentenyl diphosphate -> Geranyl diphosphate + Diphosphate  (cytosol)
   Genes: g.25856.CDS.619

2. Geranyltranstransferase (GRTT), EC 2.5.1.10
   Geranyl diphosphate + Isopentenyl diphosphate -> Farnesyl diphosphate + Diphosphate  (cytosol)
   Genes: g.25856.CDS.619

3. Farnesyltranstransferase (FRTT), EC 2.5.1.29
   Farnesyl diphosphate + Isopentenyl diphosphate -> 2-trans,6-trans,10-trans-geranylgeranyl diphosphate(3-) + Diphosphate  (cytosol)
   Genes: g.25856.CDS.2651

4. Farnesyltranstransferase (Trans, Trans, Cis-Geranylgeranyl Diphosphate-Generating) (FT), EC 2.5.1.-
   Farnesyl diphosphate + Isopentenyl diphosphate -> Diphosphate + trans,trans,cis-Geranylgeranyl diphosphate  (cytosol)
   Genes: g.25856.CDS.4994

Genes: g.25856.CDS.619, g.25856.CDS.2651, g.25856.CDS.4994